One subsystem of EMBL GEMs Collinsella ihuae GD8, a genome-scale metabolic model of Collinsella ihuae GD8: 84 reactions and 44 genes.
The model file names no subsystems; reactions are grouped by the subsystem or pathway that their identifiers have in BiGG, VMH, KEGG or MetaCyc, so a group may be only a fragment of its pathway.

- AMP + ATP ⇌ 2 ADP in the cytosol. Adenylate kinase (EC 2.7.4.3), encoded by WP_066834102.1.
- AMP + GTP ⇌ ADP + GDP in the cytosol. Adentylate kinase (GTP) (EC 2.7.4.4), encoded by WP_066831939.1 or WP_066834102.1.
- ATP → CAMP + Diphosphate in the cytosol. Adenylate cyclase (EC 4.6.1.1), encoded by WP_066828960.1.
- CAMP + H2O → AMP + H+ in the cytosol. 3',5'-cyclic-nucleotide phosphodiesterase (EC 3.1.4.53), encoded by WP_079989078.1 or WP_079989168.1.
- 2 ATP + H+ → P1,P4-Bis(5'-adenosyl) tetraphosphate + Diphosphate in the cytosol. Ap4A synthetase (EC 2.7.7), encoded by WP_066829855.1.
- P1,P4-Bis(5'-adenosyl) tetraphosphate + H2O → 2 ADP + 2 H+ in the cytosol. Ap4A hydrolase (EC 3.6.1.41), encoded by WP_066834366.1.
- ATP + H+ + H2O → ITP + Ammonium in the cytosol. ATP amine hydrolysis (spontaneous) (EC 3.5.4.18), spontaneous (no gene).
- AMP + ITP ⇌ ADP + IDP in the cytosol. Adentylate kinase (ITP), encoded by WP_066834102.1.
- H2O + ITP → H+ + IDP + Phosphate in the cytosol. Nucleoside-triphosphatase (ITP) (EC 3.6.1.5), encoded by WP_066830151.1.
- H2O + ITP → H+ + IMP + Diphosphate in the cytosol. Nucleoside triphosphate pyrophosphorylase (itp) (EC 3.6.1.8), encoded by WP_066829869.1.
- H2O + IMP → Inosine + Phosphate in the cytosol. 5'-nucleotidase (IMP) (EC 3.1.3.5), encoded by WP_079989279.1.
- Inosine + Phosphate ⇌ Hypoxanthine + Alpha-D-Ribose 1-phosphate in the cytosol. Purine-nucleoside phosphorylase (Inosine) (EC 2.4.2.15), encoded by WP_079988984.1.
- H2O + Hypoxanthine + NAD+ → H+ + NADH + Xanthine in the cytosol. Hypoxanthine dehydrogenase (EC 1.17.1.4), encoded by WP_066833084.1 or WP_066834048.1 or WP_066834057.1 or (WP_066829295.1 and WP_066829298.1 and WP_079989021.1).
- Phosphate + Xanthosine ⇌ Alpha-D-Ribose 1-phosphate + Xanthine in the cytosol. Purine-nucleoside phosphorylase (Xanthosine) (EC 2.4.2.1), encoded by WP_079988984.1.
- Adenosine + Phosphate ⇌ Adenine + Alpha-D-Ribose 1-phosphate in the cytosol. Purine-nucleoside phosphorylase (Adenosine) (EC 2.4.2.1), encoded by WP_079988984.1.
- Adenine + H+ + H2O → Hypoxanthine + Ammonium in the cytosol. Adenine deaminase (EC 3.5.4.2), encoded by WP_066830072.1 or WP_066834181.1.
- Hypoxanthine + 5-Phospho-alpha-D-ribose 1-diphosphate → IMP + Diphosphate in the cytosol. Hypoxanthine phosphoribosyltransferase (Hypoxanthine) (EC 2.4.2.8), encoded by WP_066831032.1.
- Deoxyinosine + Phosphate ⇌ 2-Deoxy-D-ribose 1-phosphate + Hypoxanthine in the cytosol. Purine-nucleoside phosphorylase (Deoxyinosine) (EC 2.4.2.4), encoded by WP_079988984.1.
- Deoxyuridine + Phosphate ⇌ 2-Deoxy-D-ribose 1-phosphate + Uracil in the cytosol. Deoxyuridine phosphorylase (EC 2.4.2.4), encoded by WP_079988984.1.
- Deoxyadenosine + Phosphate ⇌ 2-Deoxy-D-ribose 1-phosphate + Adenine in the cytosol. Purine-nucleoside phosphorylase (Deoxyadenosine) (EC 2.4.2.1), encoded by WP_079988984.1.
- Deoxyguanosine + Phosphate ⇌ 2-Deoxy-D-ribose 1-phosphate + Guanine in the cytosol. Purine-nucleoside phosphorylase (Deoxyguanosine) (EC 2.4.2.4), encoded by WP_079988984.1.
- Guanine + H+ + H2O → Ammonium + Xanthine in the cytosol. Guanine deaminase (EC 3.5.4.3), encoded by WP_066831648.1.
- H2O + NAD+ + Xanthine → H+ + NADH + Urate in the cytosol. Xanthine dehydrogenase (EC 1.17.1.4), encoded by WP_066833084.1 or WP_066834048.1 or WP_066834057.1 or (WP_066829295.1 and WP_066829298.1 and WP_079989021.1).
- 5-Phospho-alpha-D-ribose 1-diphosphate + Xanthine → Diphosphate + Xanthosine 5'-phosphate in the cytosol. Xanthine phosphoribosyltransferase (EC 2.4.2.8), encoded by WP_066832947.1.
- H2O + Xanthosine 5'-phosphate → Phosphate + Xanthosine in the cytosol. 5'-nucleotidase (XMP) (EC 3.1.3.5), encoded by WP_079989279.1 or WP_079989324.1.
- Guanine + 5-Phospho-alpha-D-ribose 1-diphosphate → GMP + Diphosphate in the cytosol. Guanine phosphoribosyltransferase (EC 2.4.2.8), encoded by WP_066831032.1.
- ATP + GMP ⇌ ADP + GDP in the cytosol. Guanylate kinase (GMP:ATP) (EC 2.7.4.8), encoded by WP_066831939.1.
- GMP + H2O → Guanosine + Phosphate in the cytosol. 5'-nucleotidase (GMP) (EC 3.1.3.5), encoded by WP_079989279.1 or WP_079989324.1.
- Guanosine + Phosphate ⇌ Guanine + Alpha-D-Ribose 1-phosphate in the cytosol. Purine-nucleoside phosphorylase (Guanosine) (EC 2.4.2.15), encoded by WP_079988984.1.
- 5-Phospho-alpha-D-ribose 1-diphosphate + Uracil → Diphosphate + UMP in the cytosol. Uracil phosphoribosyltransferase (EC 2.4.2.9), encoded by WP_066831191.1 or WP_066831930.1.
- H2O + UMP → Phosphate + Uridine in the cytosol. 5'-nucleotidase (UMP) (EC 3.1.3.5), encoded by WP_079989279.1 or WP_079989324.1.
- ATP + UMP ⇌ ADP + UDP in the cytosol. UMP kinase (EC 2.7.4.4), encoded by WP_066832074.1 or WP_066832110.1.
- Cytosine + H+ + H2O → Ammonium + Uracil in the cytosol. Cytosine deaminase (EC 3.5.4.1), encoded by WP_079989094.1.
- ATP + CMP ⇌ ADP + CDP in the cytosol. Cytidylate kinase (CMP) (EC 2.7.4.25), encoded by WP_066832074.1 or WP_066832110.1.
- CDP + Reduced thioredoxin → DCDP + H2O + Oxidized thioredoxin in the cytosol. Ribonucleoside-diphosphate reductase (CDP) (EC 1.17.4.1), encoded by WP_066828985.1.
- ATP + DCMP ⇌ ADP + DCDP in the cytosol. Cytidylate kinase (dCMP) (EC 2.7.4.25), encoded by WP_066832074.1 or WP_066832110.1.
- 2 GTP → 2 Diphosphate + Cyclic diguanosine monophosphate in the cytosol. Diguanylate cyclase, encoded by WP_066828820.1 or WP_066830656.1 or WP_066830711.1 or WP_066832089.1 or WP_079989168.1 or WP_079989172.1.
- GTP + 2 H2O → GMP + 2 H+ + 2 Phosphate in the cytosol. GTP diphosphohydrolase (EC 3.6.1.5), encoded by WP_079989226.1.
- GTP + H+ + H2O → Ammonium + XTP in the cytosol. GTP amine hydrolysis (spontaneous), spontaneous (no gene).
- H2O + XTP → H+ + Diphosphate + Xanthosine 5'-phosphate in the cytosol. Nucleoside triphosphate pyrophosphorylase (xtp) (EC 3.6.1.66), encoded by WP_066829869.1.
- GTP → 3',5'-Cyclic GMP + Diphosphate in the cytosol. Guanylate cyclase (EC 4.6.1.2), encoded by WP_066828960.1.
- 3',5'-Cyclic GMP + H2O → GMP + H+ in the cytosol. 3',5'-cyclic-nucleotide phosphodiesterase (EC 3.1.4.35), encoded by WP_079989078.1.
- H2O + 5-Phosphoguanylyl(3->5)guanosine → 2 GMP + H+ in the cytosol. Linear diguanylate phosphodiesterase, no gene assigned.
- ATP + H+ + Nicotinate D-ribonucleotide ⇌ Deamino-NAD+ + Diphosphate in the cytosol. Nicotinate-nucleotide adenylyltransferase (EC 2.7.7.18), encoded by WP_066832201.1.
- CMP + H2O → Cytidine + Phosphate in the cytosol. 5'-nucleotidase (CMP) (EC 3.1.3.91), encoded by WP_079989279.1 or WP_079989324.1.
- AMP + H2O → Adenosine + Phosphate in the cytosol. 5'-nucleotidase (AMP) (EC 3.1.3.5), encoded by WP_079989279.1 or WP_079989324.1.
- Adenosine + ATP → ADP + AMP + H+ in the cytosol. Adenosine kinase (EC 2.7.1.74), encoded by WP_066834102.1.
- GTP + H2O → GDP + H+ + Phosphate in the cytosol. Nucleoside-triphosphatase (GTP) (EC 3.6.5.6), encoded by WP_066830151.1.
- CTP + H2O → CDP + H+ + Phosphate in the cytosol. Nucleoside-triphosphatase (CTP) (EC 3.6.1.5), encoded by WP_066830151.1.
- GTP + H2O → GMP + H+ + Diphosphate in the cytosol. Nucleoside triphosphate pyrophosphorylase (gtp) (EC 3.6.1.8), encoded by WP_066831797.1.
- CTP + H2O → CMP + H+ + Diphosphate in the cytosol. Nucleoside triphosphate pyrophosphorylase (ctp) (EC 3.6.1.8), encoded by WP_066831797.1.
- ATP + H2O → AMP + H+ + Diphosphate in the cytosol. Nucleoside triphosphate pyrophosphorylase (atp) (EC 3.6.1.8), encoded by WP_066831797.1.
- H+ + Phosphoenolpyruvate + UDP → Pyruvate + UTP in the cytosol. Pyruvate kinase(2) (EC 2.7.1.40), no gene assigned.
- H2O + UTP → H+ + Diphosphate + UMP in the cytosol. Nucleoside triphosphate pyrophosphorylase (utp) (EC 3.6.1.8), encoded by WP_066831797.1.
- Reduced thioredoxin + UTP → DUTP + H2O + Oxidized thioredoxin in the cytosol. Ribonucleoside triphosphate reductase  UTP (EC 1.17.4.2), encoded by WP_066834264.1.
- DUTP + H2O → DUMP + H+ + Diphosphate in the cytosol. DUTP diphosphatase (EC 3.6.1.23), encoded by WP_066831797.1 or WP_066832037.1.
- DUMP + H2O → Deoxyuridine + Phosphate in the cytosol. 5'-nucleotidase (dUMP) (EC 3.1.3.89), encoded by WP_079989324.1.
- ATP + Deoxyuridine → ADP + DUMP + H+ in the cytosol. Deoxyuridine kinase (ATP:Deoxyuridine) (EC 2.7.1.21), no gene assigned.
- DUMP + 5,10-Methylenetetrahydrofolate → 7,8-Dihydrofolate + DTMP in the cytosol. Thymidylate synthase (EC 2.1.1.45), encoded by WP_066832350.1.
- ATP + DTMP ⇌ ADP + DTDP in the cytosol. DTMP kinase (EC 2.7.4.9), encoded by WP_066828716.1.
- ATP + DTDP ⇌ ADP + DTTP in the cytosol. Nucleoside-diphosphate kinase (ATP:dTDP) (EC 2.7.4.6), no gene assigned.
- DTTP + H2O → DTMP + H+ + Diphosphate in the cytosol. Nucleoside triphosphate pyrophosphorylase (dttp) (EC 3.6.1.19), encoded by WP_066831797.1.
- DTMP + H2O → Phosphate + Thymidine in the cytosol. 5'-nucleotidase (dTMP) (EC 3.1.3.89), encoded by WP_079989324.1.
- ATP + Thymidine → ADP + DTMP + H+ in the cytosol. Thymidine kinase (ATP:thymidine) (EC 2.7.1.21), no gene assigned.
- ATP + DUMP ⇌ ADP + DUDP in the cytosol. Uridylate kinase (dUMP) (EC 2.7.4.9), encoded by WP_066832110.1.
- ADP + Reduced thioredoxin → DADP + H2O + Oxidized thioredoxin in the cytosol. Ribonucleoside-diphosphate reductase (ADP) (EC 1.17.4.1), encoded by WP_066828985.1.
- ATP + DAMP ⇌ ADP + DADP in the cytosol. Deoxyadenylate kinase (EC 2.7.4.3), encoded by WP_066832549.1 or WP_066834102.1.
- GDP + Reduced thioredoxin → DGDP + H2O + Oxidized thioredoxin in the cytosol. Ribonucleoside-diphosphate reductase (GDP) (EC 1.17.4.1), encoded by WP_066828985.1.
- ATP + DGMP ⇌ ADP + DGDP in the cytosol. Deoxyguanylate kinase (dGMP:ATP) (EC 2.7.4.8), encoded by WP_066831939.1.
- Reduced thioredoxin + UDP → DUDP + H2O + Oxidized thioredoxin in the cytosol. Ribonucleoside-diphosphate reductase (UDP) (EC 1.17.4.1), encoded by WP_066828985.1.
- ATP + Reduced thioredoxin → DATP + H2O + Oxidized thioredoxin in the cytosol. Ribonucleoside triphosphate reductase  ATP (EC 1.17.4.2), encoded by WP_066834264.1.
- DATP + H+ + H2O → DITP + Ammonium in the cytosol. DATP amine hydrolysis (spontaneous), spontaneous (no gene).
- DITP + H2O → DIMP + H+ + Diphosphate in the cytosol. Nucleoside triphosphate pyrophosphorylase (ditp) (EC 3.6.1.66), encoded by WP_066829869.1.
- DIMP + H2O → Deoxyinosine + Phosphate in the cytosol. 5'-nucleotidase (dIMP), no gene assigned.
- DATP + H2O → DAMP + H+ + Diphosphate in the cytosol. Nucleoside triphosphate pyrophosphorylase (datp) (EC 3.6.1.19), encoded by WP_066831797.1 or WP_066834452.1.
- DAMP + H2O → Deoxyadenosine + Phosphate in the cytosol. 5'-nucleotidase (dAMP) (EC 3.1.3.89), encoded by WP_079989324.1.
- GTP + Reduced thioredoxin → DGTP + H2O + Oxidized thioredoxin in the cytosol. Ribonucleoside triphosphate reductase  GTP (EC 1.17.4.2), encoded by WP_066834264.1.
- DGTP + H2O → DGMP + H+ + Diphosphate in the cytosol. Nucleoside triphosphate pyrophosphorylase (dgtp) (EC 3.6.1.19), encoded by WP_066831797.1.
- DGMP + H2O → Deoxyguanosine + Phosphate in the cytosol. 5'-nucleotidase (dGMP) (EC 3.1.3.89), encoded by WP_079989324.1.
- DGTP + H2O → Deoxyguanosine + Inorganic triphosphate in the cytosol. Nucleoside triphosphate tripolyhydrolase (EC 3.1.5.1), encoded by WP_066832607.1.
- CTP + Reduced thioredoxin → DCTP + H2O + Oxidized thioredoxin in the cytosol. Ribonucleoside triphosphate reductase  CTP (EC 1.17.4.2), encoded by WP_066834264.1.
- DCTP + H2O → DCMP + H+ + Diphosphate in the cytosol. Nucleoside triphosphate pyrophosphorylase (dctp) (EC 3.6.1.65), encoded by WP_066831797.1.
- DCMP + H2O → Deoxycytidine + Phosphate in the cytosol. 5'-nucleotidase (dCMP) (EC 3.1.3.89), encoded by WP_079989324.1.
- Deoxycytidine + H+ + H2O → Deoxyuridine + Ammonium in the cytosol. Deoxycytidine deaminase (EC 3.5.4.5), no gene assigned.

Subsystem: Nucleotide Salvage Pathway